blankName (saracardoso/Metabolic_Models): Fatty acid desaturation (even-chain)
Organism: Homo sapiens
12 reactions and 6 genes.

reaction | equation | compartment | EC | gene rule | PMID
MAR02281 | H+ + myristoyl-CoA + NADPH + O2 -> (9E)-tetradecenoyl-CoA + 2 H2O + NADP+ | cytosol | 1.14.19.1 | SCD or SCD5 | - Closed in the default model.
MAR02282 | H+ + myristoyl-CoA + NADPH + O2 -> (7Z)-tetradecenoyl-CoA + 2 H2O + NADP+ | cytosol | 1.14.19.1 | SCD or SCD5 | -
MAR02284 | H+ + myristoyl-CoA + NADPH + O2 -> 5-tetradecenoyl-CoA + 2 H2O + NADP+ | cytosol | 1.14.19.1 | SCD or SCD5 | -
MAR02286 | H+ + NADPH + O2 + palmitoyl-CoA -> 2 H2O + NADP+ + palmitoleoyl-CoA | cytosol | 1.14.19.1 | SCD or SCD5 | - Closed in the default model.
MAR02287 | H+ + NADPH + O2 + palmitoyl-CoA -> 7-hexadecenoyl-CoA + 2 H2O + NADP+ | cytosol | 1.14.19.1 | SCD or SCD5 | -
MAR02292 | H+ + NADPH + O2 + stearoyl-CoA -> (13Z)-octadecenoyl-CoA + 2 H2O + NADP+ | cytosol | 1.14.19.1 | SCD or SCD5 | - Closed in the default model.
MAR02293 | H+ + NADPH + O2 + stearoyl-CoA -> cis-vaccenoyl-CoA + 2 H2O + NADP+ | cytosol | 1.14.19.1 | SCD or SCD5 | -
MAR02294 | H+ + NADPH + O2 + stearoyl-CoA -> 2 H2O + NADP+ + oleoyl-CoA | cytosol | 1.14.19.1 | SCD or SCD5 or FADS6 | - Closed in the default model.
MAR02359 | H+ + NADPH + O2 + oleoyl-CoA -> (6Z,9Z)-octadecadienoyl-CoA + 2 H2O + NADP+ | cytosol | 1.14.19.- | FADS2 or FADS1 or FADS3 | - Closed in the default model.
MAR02295 | H+ + NADPH + O2 + stearoyl-CoA -> (9E)-octadecenoyl-CoA + 2 H2O + NADP+ | cytosol | 1.14.19.1 | SCD or SCD5 | -
MAR02296 | H+ + NADPH + O2 + stearoyl-CoA -> (7Z)-octadecenoyl-CoA + 2 H2O + NADP+ | cytosol | 1.14.19.1 | SCD or SCD5 | -
MAR02365 | (8Z,11Z)-eicosadienoyl-CoA + H+ + NADPH + O2 -> (5Z,8Z,11Z)-eicosatrienoyl-CoA + 2 H2O + NADP+ | cytosol | 1.14.19.- | FADS2 or FADS1 or FADS3 | - Closed in the default model.